Glycerolipid metabolism in Fusarium graminearum
Subsystem of Fusarium_graminearum_carvefungi (JorgeAEP/JorgeEspejel_MasterThesis), a genome-scale metabolic model of Fusarium graminearum. It holds 11 reactions and 23 genes.
The model file names no subsystems; reactions are grouped by the subsystem or pathway that their identifiers have in BiGG, VMH, KEGG or MetaCyc, so a group may be only a fragment of its pathway.

1. glycerol:NADP+ 2-oxidoreductase (glycerone-forming) (1.1.1.156) (UF00060_C)
   dihydroxyacetone + H+ + NADPH(4-) => glycerol + NADP(3-)  (cytosol)
   Genes: FGSG_04036

2. ATP:glycerol 3-phosphotransferase (2.7.1.30) (UF01328_C)
   ATP(4-) + glycerol => ADP(3-) + sn-glycerol 3-phosphate(2-) + H+  (cytosol)
   Genes: FGSG_03247 or XP_011320207.1

3. acyl-CoA:sn-glycerol-3-phosphate 1-O-acyltransferase (2.3.1.15) (UF00874_C)
   acyl-CoA + sn-glycerol 3-phosphate(2-) + 2 H+ => 1-acyl-sn-glycerol 3-phosphate + coenzyme A(4-)  (cytosol)
   Genes: FGSG_13299

4. acyl-CoA:1-acyl-sn-glycerol-3-phosphate 2-O-acyltransferase (2.3.1.51) (UF01036_C)
   1-acyl-sn-glycerol 3-phosphate + acyl-CoA => coenzyme A(4-) + 2 H+ + phosphatidate  (cytosol)
   Genes: FGSG_07555

5. sn-glycerol-3-phosphate phosphohydrolase (3.1.3.21) (UF01626_C)
   sn-glycerol 3-phosphate(2-) + H2O => glycerol + phosphate  (cytosol)
   Genes: FGSG_07096

6. glycerol:NADP+ oxidoreductase (1.1.1.2|1.1.1.21|1.1.1.72|1.1.1.372) (UF00076_C)
   D-glyceraldehyde + H+ + NADPH(4-) => glycerol + NADP(3-)  (cytosol)
   Genes: FGSG_03517 or FGSG_00231 or FGSG_01686 or FGSG_08980 or FGSG_06619

7. D-Glyceraldehyde:NAD+ oxidoreductase (1.2.1.3) (UF00491_C)
   D-glyceraldehyde + H2O + NAD(1-) => D-glycerate + 2 H+ + NADH(2-)  (cytosol)
   Genes: XP_011316725.1 or XP_011318179.1 or XP_011324427.1 or XP_011317595.1 or XP_011321434.1 or XP_011315742.1 or FGSG_02392 or XP_011318042.1 or FGSG_02296

8. acyl-CoA:2-acylglycerol O-acyltransferase (2.3.1.22) (UF00970_C)
   acyl-CoA + 2-monoglyceride + 2 H+ => 1,2-diacyl-sn-glycerol + coenzyme A(4-)  (cytosol)
   Genes: XP_011317140.1

9. acyl-CoA:1.2-diacyl-sn-glycerol O-acyltransferase (2.3.1.20) (UF00969_C)
   1,2-diacyl-sn-glycerol + acyl-CoA + 2 H+ => coenzyme A(4-) + triglyceride  (cytosol)
   Genes: FGSG_06688

10. triacylglycerol acylhydrolase (3.1.1.3) (UF01528_C)
   H2O + triglyceride => 1,2-diacyl-sn-glycerol + fatty acid  (cytosol)
   Genes: FGSG_07555

11. ATP:glycerone phosphotransferase (2.7.1.29) (UF01325_C)
   ATP(4-) + dihydroxyacetone => ADP(3-) + glycerone phosphate + H+  (cytosol)
   Genes: FGSG_08042

Genes: FGSG_04036, FGSG_03517, FGSG_00231, FGSG_01686, FGSG_08980, FGSG_06619, XP_011316725.1, XP_011318179.1, XP_011324427.1, XP_011317595.1, XP_011321434.1, XP_011315742.1, FGSG_02392, XP_011318042.1, FGSG_02296, FGSG_13299, FGSG_06688, XP_011317140.1, FGSG_07555, FGSG_08042, FGSG_03247, XP_011320207.1, FGSG_07096